AGORA 1.03 Coprococcus catus GD/7: Terpenoid backbone biosynthesis
Organism: Coprococcus catus GD/7
14 reactions and 11 genes.

1. 1-deoxy-D-xylulose 5-phosphate synthase, EC 2.2.1.7
   Glyceraldehyde 3-phosphate + H+ + pyruvate -> CO2 + 1-deoxy-D-xylulose 5-phosphate  (cytosol)
   Genes: 717962.3.peg.927

2. 1-deoxy-D-xylulose reductoisomerase, reversible
   1-deoxy-D-xylulose 5-phosphate + H+ + NADPH <-> 2-C-methyl-D-erythritol 4-phosphate + NADP+  (cytosol)
   Genes: g.3102.peg.2216

3. 2-C-methyl-D-erythritol 4-phosphate cytidylyltransferase, EC 2.7.7.60
   2-C-methyl-D-erythritol 4-phosphate + CTP + H+ -> 4-(cytidine 5-diphospho)-2-C-methyl-D-erythritol + Diphosphate  (cytosol)
   Genes: g.3102.peg.122 or g.3102.peg.2426

4. 4-(cytidine 5-diphospho)-2-C-methyl-D-erythritol kinase, EC 2.7.1.148
   4-(cytidine 5-diphospho)-2-C-methyl-D-erythritol + ATP -> 2-phospho-4-(cytidine 5-diphospho)-2-C-methyl-D-erythritol + ADP + H+  (cytosol)
   Genes: g.3102.peg.907

5. 2-C-methyl-D-erythritol 2,4-cyclodiphosphate synthase, EC 4.6.1.12
   2-phospho-4-(cytidine 5-diphospho)-2-C-methyl-D-erythritol -> 2-C-methyl-D-erythritol 2,4-cyclodiphosphate + CMP  (cytosol)
   Genes: g.3102.peg.1336

6. 2C-methyl-D-erythritol 2,4 cyclodiphosphate dehydratase
   2-C-methyl-D-erythritol 2,4-cyclodiphosphate + NADH -> 1-hydroxy-2-methyl-2-(E)-butenyl 4-diphosphate + H2O + NAD+  (cytosol)
   Genes: g.3102.peg.2890

7. 1-hydroxy-2-methyl-2-(E)-butenyl 4-diphosphate reductase (dmpp), EC 1.17.1.2
   1-hydroxy-2-methyl-2-(E)-butenyl 4-diphosphate + H+ + NADH -> Dimethylallyl diphosphate + H2O + NAD+  (cytosol)
   Genes: g.3102.peg.170

8. 4-hydroxy-3-methylbut-2-enyl diphosphate reductase (NADP), reversible
   1-hydroxy-2-methyl-2-(E)-butenyl 4-diphosphate + H+ + NADPH <-> Dimethylallyl diphosphate + H2O + NADP+  (cytosol)
   Genes: g.3102.peg.170

9. 1-hydroxy-2-methyl-2-(E)-butenyl 4-diphosphate reductase (ipdp), EC 1.17.1.2
   1-hydroxy-2-methyl-2-(E)-butenyl 4-diphosphate + H+ + NADH -> H2O + Isopentenyl diphosphate + NAD+  (cytosol)
   Genes: g.3102.peg.170

10. geranylgeranyltranstransferase, EC 2.5.1.81
   2-trans,6-trans,10-trans-geranylgeranyl diphosphate(3-) + Isopentenyl diphosphate -> all-trans-Pentaprenyl diphosphate + Diphosphate  (cytosol)
   Genes: g.3102.peg.3147 or (g.3102.peg.2502 or g.3102.peg.2160)

11. trans-pentaprenyltranstransferase, EC 2.5.1.-
   Isopentenyl diphosphate + all-trans-Pentaprenyl diphosphate -> all-trans-Hexaprenyl diphosphate + Diphosphate  (cytosol)
   Genes: g.3102.peg.3147 or (g.3102.peg.2502 or g.3102.peg.2160)

12. trans-hexaprenyltranstransferase, EC 2.5.1.-
   all-trans-Hexaprenyl diphosphate + Isopentenyl diphosphate -> all-trans-Heptaprenyl diphosphate + Diphosphate  (cytosol)
   Genes: g.3102.peg.3147 or ((g.3102.peg.2160 or g.3102.peg.2502) and unknown gene)

13. all-trans-Heptaprenyltransferase
   all-trans-Heptaprenyl diphosphate + Isopentenyl diphosphate -> all-trans-Octaprenyl diphosphate + Diphosphate  (cytosol)
   Genes: g.3102.peg.3147

14. isopentenyl-diphosphateNAD(P)+ oxidoreductase
   1-hydroxy-2-methyl-2-(E)-butenyl 4-diphosphate + H+ + NADPH -> H2O + Isopentenyl diphosphate + NADP+  (cytosol)
   Genes: g.3102.peg.170

Genes: g.3102.peg.907, g.3102.peg.170, g.3102.peg.2216, 717962.3.peg.927, g.3102.peg.3147, g.3102.peg.2502, g.3102.peg.2160, g.3102.peg.2890, g.3102.peg.1336, g.3102.peg.122, g.3102.peg.2426